UWOPS05-227.2 (cdanielmachado/yeast_36_strains): Glutamate metabolism
Organism: Saccharomyces cerevisiae S288C
12 reactions and 15 genes.
The model file names no subsystems; reactions are grouped by the subsystem or pathway that their identifiers have in BiGG, VMH, KEGG or MetaCyc, so a group may be only a fragment of its pathway.

reaction | equation | compartment | EC | gene rule | PMID
GTHOm: Glutathione oxidoreductase | Oxidized glutathione + H+ + Nicotinamide adenine dinucleotide phosphate - reduced => 2 Reduced glutathione + Nicotinamide adenine dinucleotide phosphate | mitochondria | 1.8.1.7 | GLR1 and GRX5 | -
P5CDm: 1 pyrroline 5 carboxylate dehydrogenase  mitochondrial | 1-Pyrroline-5-carboxylate + 2 H2O + Nicotinamide adenine dinucleotide => L-Glutamate + H+ + Nicotinamide adenine dinucleotide - reduced | mitochondria | 1.2.1.88, 1.5.1.12 | - | -
GLUTRSm: Glutamyl tRNA synthetase  mitochondrial | ATP + L-Glutamate + TRNA (Glu) => AMP + L-Glutamyl-tRNA(Glu) + Diphosphate | mitochondria | 6.1.1, 6.1.1.17, 6.1.1.24 | MSE1 | -
UDPACGLP: UDP N acetylglucosamine diphosphorylase | N-Acetyl-D-glucosamine 1-phosphate + H+ + UTP <=> Diphosphate + UDP-N-acetyl-D-galactosamine | cytosol | 2.7.7.23 | QRI1 | -
CHTNS: Chitin synthase | UDP-N-acetyl-D-galactosamine => Chitin monomer + H+ + UDP | cytosol | - | CHS2 or CHS1 or CHS3 | -
CHTNDA: Chitin deacetylase | Chitin monomer + H2O => Acetate + Chitosan + H+ | cytosol | - | CDA1 or CDA2 | -
GLNS: Glutamine synthetase | ATP + L-Glutamate + Ammonium => ADP + L-Glutamine + H+ + Phosphate | cytosol | 6.3.1.2 | GLN1 | -
GLUN: Glutaminase | L-Glutamine + H2O => L-Glutamate + Ammonium | cytosol | 1.4.1.13, 1.4.7.1, 3.5.1.2 | - | -
GLUDC: Glutamate Decarboxylase | L-Glutamate + H+ => 4-Aminobutanoate + CO2 | cytosol | 4.1.1.15 | GAD1 | -
GLUDxi: Glutamate dehydrogenase  NAD | L-Glutamate + H2O + Nicotinamide adenine dinucleotide => 2-Oxoglutarate + H+ + Nicotinamide adenine dinucleotide - reduced + Ammonium | cytosol | 1.4.1.2, 1.4.1.3, 1.4.1.4 | GDH2 | - Closed in the default model.
GLUDy: Glutamate dehydrogenase (NADP) | 2-Oxoglutarate + H+ + Nicotinamide adenine dinucleotide phosphate - reduced + Ammonium => L-Glutamate + H2O + Nicotinamide adenine dinucleotide phosphate | cytosol | 1.4.1.13, 1.4.1.3, 1.4.1.4 | GDH1 or GDH3 | -
GLUSx: Glutamate synthase  NADH2 | 2-Oxoglutarate + L-Glutamine + H+ + Nicotinamide adenine dinucleotide - reduced => 2 L-Glutamate + Nicotinamide adenine dinucleotide | cytosol | 1.4.1.14 | GLT1 | -